GCA_010120595.1 (dienerlab/2026_strain_course): mevalonate pathway I
Organism: an organism or community that the file does not name
27 reactions and 5 genes.

- CoA + 3-Oxoadipyl-CoA -> Acetyl-CoA + Succinyl-CoA in the cytosol. Succinyl-CoA:acetyl-CoA C-acyltransferase (EC 2.3.1.16, 2.3.1.9), no gene assigned.
- 2 Acetyl-CoA <-> CoA + Acetoacetyl-CoA in the cytosol. Acetyl-CoA:acetyl-CoA C-acetyltransferase (EC 2.3.1.16, 2.3.1.9), no gene assigned.
- H2O + Acetyl-CoA + Acetoacetyl-CoA -> H+ + CoA + HMG-CoA in the cytosol. acetyl-CoA:acetoacetyl-CoA C-acetyltransferase (thioester-hydrolysing, carboxymethyl-forming) (EC 2.3.3.10), encoded by CP038020_1_1100.
- 2 H+ + 2 NADPH + HMG-CoA -> 2 NADP + CoA + Mevalonic acid in the cytosol. (R)-Mevalonate:NADP+ oxidoreductase (CoA acylating) (EC 1.1.1.34), encoded by CP038020_1_1099.
- ATP + Mevalonic acid -> H+ + ADP + 5-phosphomevalonate in the cytosol. ATP:(R)-mevalonate 5-phosphotransferase (EC 2.7.1.36), encoded by CP038020_1_1077.
- H+ + ATP + 5-phosphomevalonate <-> ADP + 5-diphosphomevalonate in the cytosol. ATP:(R)-5-phosphomevalonate phosphotransferase (EC 2.7.4.2), no gene assigned.
- ATP + 5-diphosphomevalonate -> Phosphate + CO2 + ADP + Isopentenyldiphosphate in the cytosol. ATP:(R)-5-diphosphomevalonate carboxy-lyase (adding ATP; isopentenyl-diphosphate-forming) (EC 4.1.1.33), encoded by CP038020_1_1078.
- Isopentenyldiphosphate <-> DMAPP in the cytosol. Isopentenyl-diphosphate delta3-delta2-isomerase (EC 5.3.3.2), encoded by CP038020_1_1080.
- Acetyl-CoA + Propionyl-CoA <-> CoA + 2-Methylacetoacetyl-CoA in the cytosol. acetyl-CoA:propanoyl-CoA 2-C-acetyltransferase (EC 2.3.1.16, 2.3.1.9), no gene assigned.
- Acetyl-CoA + Butyryl-CoA <-> CoA + 3-Oxohexanoyl-CoA in the cytosol. butanoyl-CoA:acetyl-CoA C-butanoyltransferase (EC 2.3.1.16, 2.3.1.9), no gene assigned.
- Acetyl-CoA + Octanoyl-CoA <-> CoA + 3-Oxodecanoyl-CoA in the cytosol. Octanoyl-CoA:acetyl-CoA C-acyltransferase (EC 2.3.1.16, 2.3.1.9), no gene assigned.
- Acetyl-CoA + Myristoyl-CoA <-> CoA + 3-Oxopalmitoyl-CoA in the cytosol. myristoyl-CoA:acetylCoA C-myristoyltransferase (EC 2.3.1.16, 2.3.1.9), no gene assigned.
- Acetyl-CoA + Decanoyl-CoA <-> CoA + 3-Oxododecanoyl-CoA in the cytosol. Decanoyl-CoA:acetyl-CoA C-acyltransferase (EC 2.3.1.16, 2.3.1.9), no gene assigned.
- Acetyl-CoA + Hexanoyl-CoA <-> CoA + 3-Oxooctanoyl-CoA in the cytosol. Hexanoyl-CoA:acetyl-CoA C-acyltransferase (EC 2.3.1.16, 2.3.1.9), no gene assigned.
- CoA + Benzoyl acetyl-CoA <-> H+ + Acetyl-CoA + Benzoyl-CoA in the cytosol. rxn03796 (EC 2.3.1.16, 2.3.1.9), no gene assigned.
- Acetyl-CoA + Acyl-CoA <-> CoA + 3-Oxoacyl-CoA in the cytosol. Acyl-CoA:acetyl-CoA C-acyltransferase (EC 2.3.1.16, 2.3.1.9), no gene assigned.
- Acetyl-CoA + Lauroyl-CoA <-> CoA + 3-Oxotetradecanoyl-CoA in the cytosol. Lauroyl-CoA:acetyl-CoA C-acyltransferase (EC 2.3.1.16, 2.3.1.9), no gene assigned.
- Acetyl-CoA + OPC6-CoA <-> CoA + 3-Oxo-OPC8-CoA in the cytosol. rxn07681 (EC 2.3.1.16, 2.3.1.9), no gene assigned.
- Acetyl-CoA + OPC4-CoA <-> CoA + 3-Oxo-OPC6-CoA in the cytosol. rxn07685 (EC 2.3.1.16, 2.3.1.9), no gene assigned.
- Acetyl-CoA + (+)-7-Isojasmonic acid CoA <-> CoA + 3-Oxo-OPC4-CoA in the cytosol. rxn07689 (EC 2.3.1.16, 2.3.1.9), no gene assigned.
- Acetyl-CoA + (4Z,7Z,10Z,13Z,16Z,19Z)-Docosahexaenoyl-CoA <-> CoA + (6Z,9Z,12Z,15Z,18Z,21Z)-3-Oxotetracosahexa-6,9,12,15,18,21-enoyl-CoA in the cytosol. rxn07727 (EC 2.3.1.16, 2.3.1.9), no gene assigned.
- Acetyl-CoA + (4Z,7Z,10Z,13Z,16Z)-Docosapentaenoyl-CoA <-> CoA + (6Z,9Z,12Z,15Z,18Z)-3-Oxotetracosapenta-6,9,12,15,18-enoyl-CoA in the cytosol. rxn07743 (EC 2.3.1.16, 2.3.1.9), no gene assigned.
- CoA + 7-Methyl-3-oxo-6-octenoyl-CoA <-> Acetyl-CoA + 5-Methylhex-4-enoyl-CoA in the cytosol. 7-methyl-3-oxo-6-octenoyl-CoA:acetyl-CoA C-acyltransferase (EC 2.3.1.16, 2.3.1.9), no gene assigned.
- CoA + 5-Methyl-3-oxo-4-hexenoyl-CoA <-> H+ + Acetyl-CoA + Dimethylacryloyl-CoA in the cytosol. 3-methylcrotonyl-CoA:acetyl-CoA C-acyltransferase (EC 2.3.1.16, 2.3.1.9), no gene assigned.
- CoA + 3alpha,7alpha-Dihydroxy-5beta-24-oxocholestanoyl-CoA -> Propionyl-CoA + Chenodeoxyglycocholoyl-CoA in the cytosol. acetyl-CoA C-acyltransferase, putative / 3-ketoacyl-CoA thiolase, putative (EC 2.3.1.16, 2.3.1.9), no gene assigned.
- CoA + 3-Oxostearoyl-CoA -> H+ + Acetyl-CoA + Palmitoyl-CoA in the cytosol. 3-ketoacyl-CoA thiolase (EC 2.3.1.16, 2.3.1.9), no gene assigned.
- Isopentenyl phosphate <-> DMAP in the cytosol. Isopentenyl phosphate isomerase (EC 5.3.3.2), encoded by CP038020_1_1080.